Organism: Bos taurus
Category: Metabolic

## Reactions and transport
1. NADH + Dihydroxyacetone phosphate + Hydrogen Ion => NAD + Glycerol 3-phosphate; enzyme: Glycerol-3-phosphate dehydrogenase [NAD(+)], cytoplasmic (GPD1)
2. Tetradecanoyl-CoA + Glycerol 3-phosphate => Coenzyme A + LPA(14:0/0:0); enzyme: Dihydroxyacetone phosphate acyltransferase (GNPAT)
3. Transport: LPA(14:0/0:0) [Mitochondrial Outer Membrane] => LPA(14:0/0:0) [Endoplasmic Reticulum Membrane]
4. LPA(14:0/0:0) + Stearidonoyl-CoA => Coenzyme A + PA(14:0/18:4(6Z,9Z,12Z,15Z)); enzyme: 1-acyl-sn-glycerol-3-phosphate acyltransferase alpha (AGPAT1)
5. PA(14:0/18:4(6Z,9Z,12Z,15Z)) + Water => Phosphate + DG(14:0/18:4(6Z,9Z,12Z,15Z)/0:0); enzyme: Lipin 1 (LPIN1)
6. Eicosadienoyl-CoA + DG(14:0/18:4(6Z,9Z,12Z,15Z)/0:0) => Coenzyme A + TG(14:0/18:4(6Z,9Z,12Z,15Z)/20:2(11Z,14Z)); enzyme: Diacylglycerol O-acyltransferase 1 (DGAT1)

## Linked pathways
Glycolysis via Dihydroxyacetone phosphate

## Proteins
Glycerol-3-phosphate dehydrogenase [NAD(+)], cytoplasmic (GPD1, Q5EA88); Dihydroxyacetone phosphate acyltransferase (GNPAT, A4IF87); Lipin 1 (LPIN1, E1BPE8); Diacylglycerol O-acyltransferase 1 (DGAT1, Q8MK44); 1-acyl-sn-glycerol-3-phosphate acyltransferase alpha (AGPAT1, Q95JH2)

## Metabolites
Coenzyme A; DG(14:0/18:4(6Z,9Z,12Z,15Z)/0:0); Dihydroxyacetone phosphate; Eicosadienoyl-CoA; Glycerol 3-phosphate; Hydrogen Ion; LPA(14:0/0:0); NAD; NADH; PA(14:0/18:4(6Z,9Z,12Z,15Z)); Phosphate; Stearidonoyl-CoA; TG(14:0/18:4(6Z,9Z,12Z,15Z)/20:2(11Z,14Z)); Tetradecanoyl-CoA; Water

## Description
A triglyceride (TG, triacylglycerol, TAG, or triacylglyceride) is an ester derived from glycerol and three fatty acids. Triglycerides are the main constituents of body fat in humans and other animals, as well as vegetable fat. They are also present in the blood to enable the bidirectional transference of adipose fat and blood glucose from the liver, and are a major component of human skin oils (Wikipedia). De novo biosynthesis of triglycerides is also known as the phosphatidic acid pathway, and it is mainly associated with the liver and adipose tissue. All membrane-localized enzymes are coloured dark green in the image. First, dihydroxyacetone phosphate (or glycerone phosphate) from glycolysis is used by the cytosolic enzyme glycerol-3-phosphate dehydrogenase [NAD(+)] to synthesize sn-glycerol 3-phosphate. Second, the mitochondrial outer membrane enzyme glycerol-3-phosphate acyltransferase esterifies an acyl-group to the sn-1 position of sn-glycerol 3-phosphate to form 1-acyl-sn-glycerol 3-phosphate (lysophosphatidic acid or LPA). The next three steps are localized to the endoplasmic reticulum membrane. The enzyme 1-acyl-sn-glycerol-3-phosphate acyltransferase converts LPA into phosphatidic acid (1,2-diacyl-sn-glycerol 3-phosphate) by esterifying an acyl-group to the sn-2 position of the glycerol backbone. Next, magnesium-dependent phosphatidate phosphatase catalyzes the conversion of phosphatidic acid into diacylglycerol. Last, the enzyme diacylglycerol O-acyltransferase synthesizes triacylglycerol from diacylglycerol and a fatty acyl-CoA.

Pathway: De Novo Triacylglycerol Biosynthesis TG(14:0/18:4(6Z,9Z,12Z,15Z)/20:2(11Z,14Z)) (SMP0072919, PW073935)